AGORA2 Staphylococcus aureus M0831: Pyruvate metabolism
Organism: Staphylococcus aureus M0831
22 reactions and 26 genes.

1. aldehyde dehydrogenase (aminoacetaldehyde, nad[c]) (AACGLYDH), EC 1.2.1.3
   Aminoacetaldehyde + H2O + NAD+ <=> Glycine + 2 H+ + NADH  (cytosol)
   Genes: B464_RS11465 or B464_RS12525

2. acetoin dehydrogenase (ACTD), EC 1.1.1.5
   (R)-Acetoin + NAD+ => Diacetyl + H+ + NADH  (cytosol)
   Genes: B464_RS16360

3. 2-Oxogluterate synthase (AKGS), EC 1.2.4.2, 1.8.1.4, 2.3.1.61
   CO2 + NADH + Succinyl-CoA => 2-Oxoglutarate + CoA + NAD+  (cytosol)
   Genes: B464_RS08260 or B464_RS08255

4. alcohol dehydrogenase (glycerol) (ALCD19), EC 1.1.1.1
   D-Glyceraldehyde + H+ + NADH <=> Glycerol + NAD+  (cytosol)
   Genes: B464_RS03895 or B464_RS16495

5. Dihydroxyacetone phosphotransferase (DHAPT), EC 2.7.1.121
   glycerone + Phosphoenolpyruvate => Dihydroxyacetone phosphate + Pyruvate  (cytosol)
   Genes: B464_RS04130 or B464_RS04130 or B464_RS04125 or B464_RS04120

6. D-Lactate Dehydrogenase (LDH_D), EC 1.1.1.28
   D-lactate + NAD+ <=> H+ + NADH + Pyruvate  (cytosol)
   Genes: B464_RS14965 or B464_RS14760

7. pyruvate formate lyase (PFL), EC 2.3.1.54
   CoA + Pyruvate => Acetyl-CoA + Formate  (cytosol)
   Genes: B464_RS16850 or B464_RS16855

8. acetaldehyde dehydrogenase (acetylating) (ACALD), EC 1.2.1.10
   Acetaldehyde + CoA + NAD+ <=> Acetyl-CoA + H+ + NADH  (cytosol)
   Genes: B464_RS16495

9. Acetyl-CoA:carbon-dioxide ligase (ADP-forming) (ACCOACL), EC 6.4.1.2
   Acetyl-CoA + Carboxybiotin-carboxyl-carrier protein => Holocarboxylase (biotin covalent bound to Lys residue of apoC) + Malonyl-CoA  (cytosol)
   Genes: B464_RS10055 and B464_RS10050

10. phosphotransacetylase (PTAr), EC 2.3.1.8
   Acetyl-CoA + phosphate <=> Acetyl phosphate + CoA  (cytosol)
   Genes: B464_RS03750

11. acetate kinase (ACKr), EC 2.7.2.1
   Acetate + ATP <=> Acetyl phosphate + ADP  (cytosol)
   Genes: B464_RS10110

12. acylphosphatase (2) (ACYP_2), EC 3.6.1.7
   Acetyl phosphate + H2O => Acetate + H+ + phosphate  (cytosol)
   Genes: B464_RS08210

13. pyruvate oxidase (POX), EC 1.2.2.2
   H2O + Pyruvate + Ubiquinone-8 => Acetate + CO2 + Ubiquinol-8  (cytosol)
   Genes: B464_RS14845 or B464_RS14845

14. pyruvate decarboxylase (PYRDC), EC 4.1.1.1
   H+ + Pyruvate => Acetaldehyde + CO2  (cytosol)
   Genes: B464_RS16690

15. Hydroxyacylglutathione Hydrolase (GLYOX), EC 3.1.2.6
   H2O + (R)-S-lactoylglutathionate(1-) => Reduced glutathione + H+ + D-lactate  (cytosol)
   Genes: B464_RS09300

16. D-Lactate dehydrogenase irreversible (D_LACD), EC 1.1.2.4, 1.1.2.5
   2 Ferricytochrome c + D-lactate => 2 Ferrocytochrome C + 2 H+ + Pyruvate  (cytosol)
   Genes: B464_RS14760 or B464_RS14965

17. D-lactate dehydrogenase (LDH_D2), EC 1.1.2.4
   D-lactate + Ubiquinone-8 => Pyruvate + Ubiquinol-8  (cytosol)
   Genes: B464_RS14965 or B464_RS14760

18. Lactaldehyde Dehydrogenase (LCADi), EC 1.2.1.22
   H2O + (S)-lactaldehyde + NAD+ => 2 H+ + L-lactate + NADH  (cytosol)
   Genes: B464_RS16590

19. L-Lactate dehydrogenase, irreversible (L_LACD)
   2 Ferricytochrome c + L-lactate => 2 Ferrocytochrome C + 2 H+ + Pyruvate  (cytosol)
   Genes: B464_RS16945 or B464_RS15175

20. L-Lactate dehydrogenase (ubiquinone) (L_LACD2), EC 1.1.2.3
   L-lactate + Ubiquinone-8 => Pyruvate + Ubiquinol-8  (cytosol)
   Genes: B464_RS16945 or B464_RS15175

21. L-Lactate dehydrogenase (menaquinone) (L_LACD3), EC 1.1.2.3
   L-lactate + Menaquinone 8 => Menaquinol 8 + Pyruvate  (cytosol)
   Genes: B464_RS16945 or B464_RS15175

22. Malic Enzyme (NADP) (ME2), EC 1.1.1.40
   L-malate + NADP+ => CO2 + NADPH + Pyruvate  (cytosol)
   Genes: B464_RS10060

Genes: B464_RS11465, B464_RS12525, B464_RS16495, B464_RS10055, B464_RS10050, B464_RS10110, B464_RS16360, B464_RS08210, B464_RS08260, B464_RS08255, B464_RS03895, B464_RS04130, B464_RS04125, B464_RS04120, B464_RS14760, B464_RS14965, B464_RS09300, B464_RS16590, B464_RS16945, B464_RS15175, B464_RS10060, B464_RS16850, B464_RS16855, B464_RS14845, B464_RS03750, B464_RS16690